AGORA2 Ruminococcus sp 5 1 39BFAA, a genome-scale metabolic model of Ruminococcus sp 5 1 39BFAA: subsystems with one or two reactions

Fatty acid oxidation
- acyl carrier protein + Acetyl-CoA <=> Acetyl-ACP + Coenzyme A in the cytosol. Acetyl Coenzyme A Acp Transacylase (EC 2.3.1.38), encoded by 457412.4.peg.689.
- acyl carrier protein + Malonyl-CoA <=> Coenzyme A + Malonyl-[acyl-carrier protein] in the cytosol. Malonyl Coenzyme A-Acp Transacylase (EC 2.3.1.85), encoded by 457412.4.peg.691.

Ubiquinone and other terpenoid-quinone biosynthesis
- 2-Demethylmenaquinone 8 + S-Adenosyl-L-methionine <=> S-Adenosyl-L-homocysteine + proton + Menaquinone 8 in the cytosol. S-adenosylmethione:2-demthylmenaquinone methyltransferase (menaquinone 8), encoded by 457412.4.56.peg.

Glutathione metabolism
- L-cysteinylglycine + Water => L-cysteine + Glycine in the cytosol. Alanyl Aminopeptidase (Cys-Gly) (EC 3.4.11.1, 3.4.11.2, 3.4.11.23, 3.4.13.-, 3.4.13.18), encoded by 457412.4.peg.1317 or 457412.4.peg.2822 or 457412.4.peg.481 or 457412.4.peg.514 or 457412.4.peg.8.

Benzoate degradation
- 2-Carboxy-2,5-dihydro-5-oxofuran-2-acetate + proton => 5-Oxo-4,5-dihydrofuran-2-acetate + Carbon dioxide in the cytosol. 4-carboxymuconolactone decarboxylase (EC 4.1.1.44), encoded by 457412.4.peg.475.
- 5-Oxo-4,5-dihydrofuran-2-acetate + Water => 3-Oxoadipate + proton in the cytosol. 3-oxoadipate enol-lactone hydrolase (EC 3.1.1.24), encoded by 457412.4.peg.2436.

Methane metabolism
- CoM-S-S-CoB + Dihydromethanophenazine <=> Coenzyme B + Coenzyme M + Methanophenazine in the cytosol. Coenzyme B:coenzyme M:methanophenazine oxidoreductase (EC 1.8.98.1), encoded by 457412.4.peg.232 and 457412.4.peg.233 and 457412.4.peg.234.

Nucleotide sugar metabolism
- dTTP + D-Glucose 1-phosphate + proton => dTDP-glucose(2-) + Diphosphate in the cytosol. Glucose-1-Phosphate Thymidylyltransferase (EC 2.7.7.24), encoded by 457412.4.peg.2997 or 457412.4.peg.957.
- dTDP-glucose(2-) => dTDP-4-dehydro-6-deoxy-alpha-D-glucose(2-) + Water in the cytosol. DTDPglucose 4, 6-Dehydratase (EC 4.2.1.46), encoded by 457412.4.peg.2998 or 457412.4.peg.954.

Heparan sulfate degradation
- Water + Lactulose => D-Fructose + D-Galactose in the cytosol. B-galactosidase (Lactulose), encoded by 457412.4.1570_16.peg or 457412.4.1576_16.peg or 457412.4.1784_12.peg or 457412.4.2371_12.peg or 457412.4.312_12.peg or 457412.4.3149_16.peg.

Lipopolysaccharide biosynthesis
- hydrogenphosphate + Sucrose <=> D-Fructose + D-Glucose 1-phosphate in the cytosol. Glucosyltransferase IV, reversible (EC 2.4.1.-), encoded by 457412.4.peg.645.
- dTDP-4-dehydro-6-deoxy-L-mannose(2-) + proton + Nicotinamide adenine dinucleotide phosphate - reduced <=> dTDP-L-rhamnose + Nicotinamide adenine dinucleotide phosphate in the cytosol. dTDP-4-dehydrorhamnose reductase, reversible (EC 1.1.1.133), encoded by 457412.4.peg.2999 or 457412.4.peg.953.

tRNA Charging
- L-Glutamyl-tRNA(Glu) + proton + Nicotinamide adenine dinucleotide phosphate - reduced => L-Glutamate 1-semialdehyde + Nicotinamide adenine dinucleotide phosphate + tRNA (Glu) in the cytosol. glutamyl-tRNA reductase (EC 1.2.1.70), encoded by 457412.4.peg.1190.
- ATP + L-glutamate + tRNA (Glu) => AMP + L-Glutamyl-tRNA(Glu) + Diphosphate in the cytosol. Glutamyl-tRNA synthetase (EC 6.1.1.17), encoded by 457412.4.peg.684.

Tetrahydrobiopterin metabolism
- GTP + Water => 7,8-dihydroneopterin 3-triphosphate(4-) + Formate + proton in the cytosol. GTP Cyclohydrolase I (EC 3.5.4.16), encoded by 457412.4.1257_1.peg.

Squalene and cholesterol synthesis
- Isopentenyl diphosphate <=> Dimethylallyl diphosphate in the cytosol. Isopentenyl-Diphosphate D-Isomerase (EC 5.3.3.2), encoded by 457412.4.peg.3295.

Oxidative phosphorylation
- Water + Diphosphate => proton + 2 hydrogenphosphate in the cytosol. Inorganic Diphosphatase (EC 3.6.1.1), encoded by 457412.4.peg.3254.

Selenoamino acid metabolism
- ATP + Water + Selenide => AMP + hydrogenphosphate + Selenophosphate in the cytosol. Selenophosphate Synthase (EC 2.7.9.3), encoded by 457412.4.peg.2978.

ROS detoxification
- Hydrogen peroxide + Reduced thioredoxin => 2 Water + Oxidized thioredoxin in the cytosol. hydrogen peroxide reductase (thioredoxin) (EC 1.11.1.7), encoded by 457412.4.peg.1613 or 457412.4.peg.1624 or 457412.4.peg.1673 or (457412.4.peg.3372 and 457412.4.peg.3376).

Zeatin biosynthesis
- 2-[(2R,5Z)-2-Carboxy-4-methylthiazol-5(2H)-ylidene]ethyl phosphate <=> 4-Methyl-5-[2-(phosphonooxy)ethyl]-1,3-thiazole-2-carboxylate in the cytosol. Thiazole tautomerase (TenI), encoded by 457412.4.2681_3.peg.